# Metabolic pathways - Caldithrix abyssi (part 1 of 7)
KEGG pathway caby01100
Organism: Caldithrix abyssi (Prokaryotes > Bacteria > Calditrichota > Caldithrix)
Genes are placed on KEGG's reference pathway by orthology. The organism may not use every step.
Class: Pathway map

Fatty acid biosynthesis, elongation (module M00083, complete in this genome)
1) Acetyl-[acyl-carrier protein] + Malonyl-[acyl-carrier protein] <=> Acetoacetyl-[acp]. Acetyl-[acyl-carrier protein] + Malonyl-[acyl-carrier protein] <=> Acetoacetyl-[acp] + CO2 + Acyl-carrier protein (R04355, EC 2.3.1.179). Catalysed by 3-oxoacyl-[acyl-carrier-protein] synthase II: Cabys_3455.
2) Acetoacetyl-[acp] <=> (3R)-3-Hydroxybutanoyl-[acyl-carrier protein]. (3R)-3-Hydroxybutanoyl-[acyl-carrier protein] + NADP+ <=> Acetoacetyl-[acp] + NADPH + H+ (R04533, EC 1.1.1.100). Catalysed by 3-oxoacyl-[acyl-carrier protein] reductase: Cabys_2943, Cabys_3412, Cabys_3457, Cabys_573, Cabys_734.
3) (3R)-3-Hydroxybutanoyl-[acyl-carrier protein] <=> But-2-enoyl-[acyl-carrier protein]. (3R)-3-Hydroxybutanoyl-[acyl-carrier protein] <=> But-2-enoyl-[acyl-carrier protein] + H2O (R04428, EC 4.2.1.59). Catalysed by UDP-3-O-[3-hydroxymyristoyl] N-acetylglucosamine deacetylase / 3-hydroxyacyl-[acyl-carrier-protein] dehydratase: Cabys_2611.
4) But-2-enoyl-[acyl-carrier protein] <=> Butyryl-[acp]. Butyryl-[acp] + NADP+ <=> But-2-enoyl-[acyl-carrier protein] + NADPH + H+ (R04430, EC 1.3.1.104). Catalysed by enoyl-[acyl-carrier protein] reductase III: Cabys_861.
5) Butyryl-[acp] + Malonyl-[acyl-carrier protein] <=> 3-Oxohexanoyl-[acp]. Butyryl-[acp] + Malonyl-[acyl-carrier protein] <=> 3-Oxohexanoyl-[acp] + CO2 + Acyl-carrier protein (R04952, EC 2.3.1.179). Catalysed by 3-oxoacyl-[acyl-carrier-protein] synthase II: Cabys_3455.
6) 3-Oxohexanoyl-[acp] <=> (3R)-3-Hydroxyhexanoyl-[acyl-carrier protein]. (3R)-3-Hydroxyhexanoyl-[acyl-carrier protein] + NADP+ <=> 3-Oxohexanoyl-[acp] + NADPH + H+ (R04953, EC 1.1.1.100). Catalysed by 3-oxoacyl-[acyl-carrier protein] reductase: Cabys_2943, Cabys_3412, Cabys_3457, Cabys_573, Cabys_734.
7) (3R)-3-Hydroxyhexanoyl-[acyl-carrier protein] <=> trans-Hex-2-enoyl-[acp]. (3R)-3-Hydroxyhexanoyl-[acyl-carrier protein] <=> trans-Hex-2-enoyl-[acp] + H2O (R04954, EC 4.2.1.59). Catalysed by UDP-3-O-[3-hydroxymyristoyl] N-acetylglucosamine deacetylase / 3-hydroxyacyl-[acyl-carrier-protein] dehydratase: Cabys_2611.
8) trans-Hex-2-enoyl-[acp] <=> Hexanoyl-[acp]. Hexanoyl-[acp] + NADP+ <=> trans-Hex-2-enoyl-[acp] + NADPH + H+ (R04956, EC 1.3.1.104). Catalysed by enoyl-[acyl-carrier protein] reductase III: Cabys_861.
9) Hexanoyl-[acp] + Malonyl-[acyl-carrier protein] <=> 3-Oxooctanoyl-[acp]. Hexanoyl-[acp] + Malonyl-[acyl-carrier protein] <=> 3-Oxooctanoyl-[acp] + CO2 + Acyl-carrier protein (R04957, EC 2.3.1.179). Catalysed by 3-oxoacyl-[acyl-carrier-protein] synthase II: Cabys_3455.
10) 3-Oxooctanoyl-[acp] <=> (3R)-3-Hydroxyoctanoyl-[acyl-carrier protein]. (3R)-3-Hydroxyoctanoyl-[acyl-carrier protein] + NADP+ <=> 3-Oxooctanoyl-[acp] + NADPH + H+ (R04536, EC 1.1.1.100). Catalysed by 3-oxoacyl-[acyl-carrier protein] reductase: Cabys_2943, Cabys_3412, Cabys_3457, Cabys_573, Cabys_734.
11) (3R)-3-Hydroxyoctanoyl-[acyl-carrier protein] <=> trans-Oct-2-enoyl-[acp]. (3R)-3-Hydroxyoctanoyl-[acyl-carrier protein] <=> trans-Oct-2-enoyl-[acp] + H2O (R04537, EC 4.2.1.59). Catalysed by UDP-3-O-[3-hydroxymyristoyl] N-acetylglucosamine deacetylase / 3-hydroxyacyl-[acyl-carrier-protein] dehydratase: Cabys_2611.
12) trans-Oct-2-enoyl-[acp] <=> Octanoyl-[acp]. Octanoyl-[acp] + NADP+ <=> trans-Oct-2-enoyl-[acp] + NADPH + H+ (R04959, EC 1.3.1.104). Catalysed by enoyl-[acyl-carrier protein] reductase III: Cabys_861.
13) Octanoyl-[acp] + Malonyl-[acyl-carrier protein] <=> 3-Oxodecanoyl-[acp]. Octanoyl-[acp] + Malonyl-[acyl-carrier protein] <=> 3-Oxodecanoyl-[acp] + CO2 + Acyl-carrier protein (R04960, EC 2.3.1.179). Catalysed by 3-oxoacyl-[acyl-carrier-protein] synthase II: Cabys_3455.
14) 3-Oxodecanoyl-[acp] <=> (3R)-3-Hydroxydecanoyl-[acyl-carrier protein]. (3R)-3-Hydroxydecanoyl-[acyl-carrier protein] + NADP+ <=> 3-Oxodecanoyl-[acp] + NADPH (R04534, EC 1.1.1.100). Catalysed by 3-oxoacyl-[acyl-carrier protein] reductase: Cabys_2943, Cabys_3412, Cabys_3457, Cabys_573, Cabys_734.
15) (3R)-3-Hydroxydecanoyl-[acyl-carrier protein] <=> trans-Dec-2-enoyl-[acp]. (3R)-3-Hydroxydecanoyl-[acyl-carrier protein] <=> trans-Dec-2-enoyl-[acp] + H2O (R04535, EC 4.2.1.59). Catalysed by UDP-3-O-[3-hydroxymyristoyl] N-acetylglucosamine deacetylase / 3-hydroxyacyl-[acyl-carrier-protein] dehydratase: Cabys_2611.
16) trans-Dec-2-enoyl-[acp] <=> Decanoyl-[acp]. Decanoyl-[acp] + NADP+ <=> trans-Dec-2-enoyl-[acp] + NADPH + H+ (R04962, EC 1.3.1.104). Catalysed by enoyl-[acyl-carrier protein] reductase III: Cabys_861.
17) Decanoyl-[acp] + Malonyl-[acyl-carrier protein] <=> 3-Oxododecanoyl-[acp]. Decanoyl-[acp] + Malonyl-[acyl-carrier protein] <=> 3-Oxododecanoyl-[acp] + CO2 + Acyl-carrier protein (R04963, EC 2.3.1.179). Catalysed by 3-oxoacyl-[acyl-carrier-protein] synthase II: Cabys_3455.
18) 3-Oxododecanoyl-[acp] <=> (3R)-3-Hydroxydodecanoyl-[acyl-carrier protein]. (3R)-3-Hydroxydodecanoyl-[acyl-carrier protein] + NADP+ <=> 3-Oxododecanoyl-[acp] + NADPH + H+ (R04964, EC 1.1.1.100). Catalysed by 3-oxoacyl-[acyl-carrier protein] reductase: Cabys_2943, Cabys_3412, Cabys_3457, Cabys_573, Cabys_734.
19) (3R)-3-Hydroxydodecanoyl-[acyl-carrier protein] <=> trans-Dodec-2-enoyl-[acp]. (3R)-3-Hydroxydodecanoyl-[acyl-carrier protein] <=> trans-Dodec-2-enoyl-[acp] + H2O (R04965, EC 4.2.1.59). Catalysed by UDP-3-O-[3-hydroxymyristoyl] N-acetylglucosamine deacetylase / 3-hydroxyacyl-[acyl-carrier-protein] dehydratase: Cabys_2611.
20) trans-Dodec-2-enoyl-[acp] <=> Dodecanoyl-[acyl-carrier protein]. Dodecanoyl-[acyl-carrier protein] + NADP+ <=> trans-Dodec-2-enoyl-[acp] + NADPH + H+ (R04725, EC 1.3.1.104). Catalysed by enoyl-[acyl-carrier protein] reductase III: Cabys_861.
21) Dodecanoyl-[acyl-carrier protein] + Malonyl-[acyl-carrier protein] <=> 3-Oxotetradecanoyl-[acp]. Dodecanoyl-[acyl-carrier protein] + Malonyl-[acyl-carrier protein] <=> 3-Oxotetradecanoyl-[acp] + CO2 + Acyl-carrier protein (R04726, EC 2.3.1.179). Catalysed by 3-oxoacyl-[acyl-carrier-protein] synthase II: Cabys_3455.
22) 3-Oxotetradecanoyl-[acp] <=> (3R)-3-Hydroxytetradecanoyl-[acyl-carrier protein]. (3R)-3-Hydroxytetradecanoyl-[acyl-carrier protein] + NADP+ <=> 3-Oxotetradecanoyl-[acp] + NADPH + H+ (R04566, EC 1.1.1.100). Catalysed by 3-oxoacyl-[acyl-carrier protein] reductase: Cabys_2943, Cabys_3412, Cabys_3457, Cabys_573, Cabys_734.
23) (3R)-3-Hydroxytetradecanoyl-[acyl-carrier protein] <=> trans-Tetradec-2-enoyl-[acp]. (3R)-3-Hydroxytetradecanoyl-[acyl-carrier protein] <=> trans-Tetradec-2-enoyl-[acp] + H2O (R04568, EC 4.2.1.59). Catalysed by UDP-3-O-[3-hydroxymyristoyl] N-acetylglucosamine deacetylase / 3-hydroxyacyl-[acyl-carrier-protein] dehydratase: Cabys_2611.
24) trans-Tetradec-2-enoyl-[acp] <=> Tetradecanoyl-[acp]. Tetradecanoyl-[acp] + NADP+ <=> trans-Tetradec-2-enoyl-[acp] + NADPH + H+ (R04967, EC 1.3.1.104). Catalysed by enoyl-[acyl-carrier protein] reductase III: Cabys_861.
25) Tetradecanoyl-[acp] + Malonyl-[acyl-carrier protein] <=> 3-Oxohexadecanoyl-[acp]. Tetradecanoyl-[acp] + Malonyl-[acyl-carrier protein] <=> 3-Oxohexadecanoyl-[acp] + CO2 + Acyl-carrier protein (R04968, EC 2.3.1.179). Catalysed by 3-oxoacyl-[acyl-carrier-protein] synthase II: Cabys_3455.
26) 3-Oxohexadecanoyl-[acp] <=> (3R)-3-Hydroxypalmitoyl-[acyl-carrier protein]. (3R)-3-Hydroxypalmitoyl-[acyl-carrier protein] + NADP+ <=> 3-Oxohexadecanoyl-[acp] + NADPH + H+ (R04543, EC 1.1.1.100). Catalysed by 3-oxoacyl-[acyl-carrier protein] reductase: Cabys_2943, Cabys_3412, Cabys_3457, Cabys_573, Cabys_734.
27) (3R)-3-Hydroxypalmitoyl-[acyl-carrier protein] <=> trans-Hexadec-2-enoyl-[acp]. (3R)-3-Hydroxypalmitoyl-[acyl-carrier protein] <=> trans-Hexadec-2-enoyl-[acp] + H2O (R04544, EC 4.2.1.59). Catalysed by UDP-3-O-[3-hydroxymyristoyl] N-acetylglucosamine deacetylase / 3-hydroxyacyl-[acyl-carrier-protein] dehydratase: Cabys_2611.
28) trans-Hexadec-2-enoyl-[acp] <=> Hexadecanoyl-[acp]. Hexadecanoyl-[acp] + NADP+ <=> trans-Hexadec-2-enoyl-[acp] + NADPH + H+ (R04970, EC 1.3.1.104). Catalysed by enoyl-[acyl-carrier protein] reductase III: Cabys_861.

Citrate cycle (TCA cycle, Krebs cycle) (module M00009, complete in this genome)
1) Acetyl-CoA + Oxaloacetate <=> Citrate. Citrate + CoA <=> Acetyl-CoA + H2O + Oxaloacetate (R00351, EC 2.3.3.1). Catalysed by citrate synthase: Cabys_22.
2) Citrate <=> Isocitrate. Citrate <=> cis-Aconitate + H2O (R01325, EC 4.2.1.3). Catalysed by aconitate hydratase A / 2-methylisocitrate dehydratase: Cabys_82. Then: Isocitrate <=> cis-Aconitate + H2O (R01900, EC 4.2.1.3). Catalysed by aconitate hydratase A / 2-methylisocitrate dehydratase: Cabys_82. Alternatively: Citrate <=> Isocitrate (R01324, EC 4.2.1.3). Catalysed by aconitate hydratase A / 2-methylisocitrate dehydratase: Cabys_82.
3) Isocitrate <=> 2-Oxoglutarate. Isocitrate + NADP+ <=> Oxalosuccinate + NADPH + H+ (R01899, EC 1.1.1.42). Catalysed by isocitrate dehydrogenase: Cabys_1777. Then: Oxalosuccinate <=> 2-Oxoglutarate + CO2 (R00268, EC 1.1.1.42). Catalysed by isocitrate dehydrogenase: Cabys_1777. Alternatively: Isocitrate + NADP+ <=> 2-Oxoglutarate + CO2 + NADPH + H+ (R00267, EC 1.1.1.42). Catalysed by isocitrate dehydrogenase: Cabys_1777. Alternatively: Isocitrate + NAD+ <=> 2-Oxoglutarate + CO2 + NADH + H+ (R00709, EC 1.1.1.41). Catalysed by isocitrate dehydrogenase (NAD+): Cabys_2633, Cabys_3783.
4) 2-Oxoglutarate + Enzyme N6-(lipoyl)lysine => [Dihydrolipoyllysine-residue succinyltransferase] S-succinyldihydrolipoyllysine. 2-Oxoglutarate + Thiamin diphosphate <=> 3-Carboxy-1-hydroxypropyl-ThPP + CO2 (R00621, EC 1.2.4.2). Catalysed by 2-oxoglutarate dehydrogenase E1 component: Cabys_1911. Then: 3-Carboxy-1-hydroxypropyl-ThPP + Enzyme N6-(lipoyl)lysine <=> [Dihydrolipoyllysine-residue succinyltransferase] S-succinyldihydrolipoyllysine + Thiamin diphosphate (R03316, EC 1.2.4.2). Catalysed by 2-oxoglutarate dehydrogenase E1 component: Cabys_1911. Alternatively: 2-Oxoglutarate + Enzyme N6-(lipoyl)lysine <=> [Dihydrolipoyllysine-residue succinyltransferase] S-succinyldihydrolipoyllysine + CO2 (R01700, EC 1.2.4.2). Catalysed by 2-oxoglutarate dehydrogenase E1 component: Cabys_1911.
5) [Dihydrolipoyllysine-residue succinyltransferase] S-succinyldihydrolipoyllysine => Succinyl-CoA + Enzyme N6-(dihydrolipoyl)lysine. Succinyl-CoA + Enzyme N6-(dihydrolipoyl)lysine <=> CoA + [Dihydrolipoyllysine-residue succinyltransferase] S-succinyldihydrolipoyllysine (R02570, EC 2.3.1.61). Catalysed by 2-oxoglutarate dehydrogenase E2 component (dihydrolipoamide succinyltransferase): Cabys_1912, Cabys_3507.
6) Enzyme N6-(dihydrolipoyl)lysine <=> Enzyme N6-(lipoyl)lysine. Enzyme N6-(dihydrolipoyl)lysine + NAD+ <=> Enzyme N6-(lipoyl)lysine + NADH + H+ (R07618, EC 1.8.1.4). Catalysed by dihydrolipoyl dehydrogenase: Cabys_3799, Cabys_78.
* Alternative to steps 4-5: 2-Oxoglutarate <=> Succinyl-CoA. 2 Reduced ferredoxin + Succinyl-CoA + CO2 + 2 H+ <=> 2 Oxidized ferredoxin + 2-Oxoglutarate + CoA (R01197, EC 1.2.7.11, 1.2.7.3). Catalysed by 2-oxoglutarate/2-oxoacid ferredoxin oxidoreductase subunit alpha: Cabys_1703; 2-oxoglutarate/2-oxoacid ferredoxin oxidoreductase subunit beta: Cabys_1704.
7) Succinyl-CoA <=> Succinate. ATP + Succinate + CoA <=> ADP + Orthophosphate + Succinyl-CoA (R00405, EC 6.2.1.5). Catalysed by succinyl-CoA synthetase alpha subunit: Cabys_3467; succinyl-CoA synthetase beta subunit: sucC (Cabys_3468).
8) Succinate <=> Fumarate. Quinone + Succinate <=> Hydroquinone + Fumarate (R02164, EC 1.3.5.1). Catalysed by succinate dehydrogenase flavoprotein subunit: Cabys_4074; succinate dehydrogenase iron-sulfur subunit: Cabys_4075; succinate dehydrogenase cytochrome b subunit: Cabys_4073.
9) Fumarate <=> (S)-Malate. (S)-Malate <=> Fumarate + H2O (R01082, EC 4.2.1.2). Catalysed by fumarate hydratase, class I: Cabys_173; fumarate hydratase subunit beta: Cabys_172; fumarate hydratase, class II: fumC (Cabys_171).
10) (S)-Malate <=> Oxaloacetate. (S)-Malate + NAD+ <=> Oxaloacetate + NADH + H+ (R00342, EC 1.1.1.37). Catalysed by malate dehydrogenase: mdh (Cabys_3850).

Valine/isoleucine biosynthesis, pyruvate => valine / 2-oxobutanoate => isoleucine (module M00019, complete in this genome)
1) Pyruvate <=> (S)-2-Acetolactate. (S)-2-Acetolactate + CO2 <=> 2 Pyruvate (R00226, EC 2.2.1.6). Catalysed by acetolactate synthase I/II/III large subunit: Cabys_3204; acetolactate synthase I/III small subunit: Cabys_3203.
2) (S)-2-Acetolactate <=> 3-Hydroxy-3-methyl-2-oxobutanoic acid (R05071, EC 1.1.1.86). Catalysed by ketol-acid reductoisomerase: ilvC (Cabys_3202).
3) 3-Hydroxy-3-methyl-2-oxobutanoic acid => (R)-2,3-Dihydroxy-3-methylbutanoate. (R)-2,3-Dihydroxy-3-methylbutanoate + NADP+ <=> 3-Hydroxy-3-methyl-2-oxobutanoic acid + NADPH + H+ (R04440, EC 1.1.1.86). Catalysed by ketol-acid reductoisomerase: ilvC.
* Alternative to steps 2-3: (S)-2-Acetolactate => (R)-2,3-Dihydroxy-3-methylbutanoate. (R)-2,3-Dihydroxy-3-methylbutanoate + NADP+ <=> (S)-2-Acetolactate + NADPH + H+ (R04439, EC 1.1.1.86). Catalysed by ketol-acid reductoisomerase: ilvC.
4) (R)-2,3-Dihydroxy-3-methylbutanoate <=> 3-Methyl-2-oxobutanoic acid. (R)-2,3-Dihydroxy-3-methylbutanoate <=> 3-Methyl-2-oxobutanoic acid + H2O (R04441, EC 4.2.1.9). Catalysed by dihydroxy-acid dehydratase: ilvD (Cabys_3205).
5) 3-Methyl-2-oxobutanoic acid <=> L-Valine. L-Valine + 2-Oxoglutarate <=> 3-Methyl-2-oxobutanoic acid + L-Glutamate (R01214, EC 2.6.1.42). Catalysed by branched-chain amino acid aminotransferase: Cabys_656.
6) New starting compound: 2-Oxobutanoate <=> (S)-2-Aceto-2-hydroxybutanoate. Pyruvate + 2-Oxobutanoate <=> (S)-2-Aceto-2-hydroxybutanoate + CO2 (R08648, EC 2.2.1.6). Catalysed by acetolactate synthase I/II/III large subunit: Cabys_3204; acetolactate synthase I/III small subunit: Cabys_3203.
7) (S)-2-Aceto-2-hydroxybutanoate <=> (R)-3-Hydroxy-3-methyl-2-oxopentanoate (R05069, EC 1.1.1.86). Catalysed by ketol-acid reductoisomerase: ilvC.
8) (R)-3-Hydroxy-3-methyl-2-oxopentanoate => (R)-2,3-Dihydroxy-3-methylpentanoate. (R)-2,3-Dihydroxy-3-methylpentanoate + NADP+ <=> (R)-3-Hydroxy-3-methyl-2-oxopentanoate + NADPH + H+ (R05068, EC 1.1.1.86). Catalysed by ketol-acid reductoisomerase: ilvC.
9) (R)-2,3-Dihydroxy-3-methylpentanoate <=> (S)-3-Methyl-2-oxopentanoic acid. (R)-2,3-Dihydroxy-3-methylpentanoate <=> (S)-3-Methyl-2-oxopentanoic acid + H2O (R05070, EC 4.2.1.9). Catalysed by dihydroxy-acid dehydratase: ilvD.
10) (S)-3-Methyl-2-oxopentanoic acid <=> L-Isoleucine. L-Isoleucine + 2-Oxoglutarate <=> (S)-3-Methyl-2-oxopentanoic acid + L-Glutamate (R02199, EC 2.6.1.42). Catalysed by branched-chain amino acid aminotransferase: Cabys_656.

Histidine biosynthesis, PRPP => histidine (module M00026, complete in this genome)
1) 5-Phospho-alpha-D-ribose 1-diphosphate <=> 1-(5-Phospho-D-ribosyl)-ATP. 1-(5-Phospho-D-ribosyl)-ATP + Diphosphate <=> ATP + 5-Phospho-alpha-D-ribose 1-diphosphate (R01071, EC 2.4.2.17). Catalysed by ATP phosphoribosyltransferase: hisG (Cabys_2382).
2) 1-(5-Phospho-D-ribosyl)-ATP <=> Phosphoribosyl-AMP. 1-(5-Phospho-D-ribosyl)-ATP + H2O <=> Phosphoribosyl-AMP + Diphosphate (R04035, EC 3.6.1.31). Catalysed by phosphoribosyl-AMP cyclohydrolase / phosphoribosyl-ATP pyrophosphohydrolase: hisI (Cabys_1990).
3) Phosphoribosyl-AMP <=> 5-(5-Phospho-D-ribosylaminoformimino)-1-(5-phosphoribosyl)-imidazole-4-carboxamide. Phosphoribosyl-AMP + H2O <=> 5-(5-Phospho-D-ribosylaminoformimino)-1-(5-phosphoribosyl)-imidazole-4-carboxamide (R04037, EC 3.5.4.19). Catalysed by phosphoribosyl-AMP cyclohydrolase / phosphoribosyl-ATP pyrophosphohydrolase: hisI.
4) 5-(5-Phospho-D-ribosylaminoformimino)-1-(5-phosphoribosyl)-imidazole-4-carboxamide <=> N-(5'-Phospho-D-1'-ribulosylformimino)-5-amino-1-(5''-phospho-D-ribosyl)-4-imidazolecarboxamide (R04640, EC 5.3.1.16). Catalysed by phosphoribosylformimino-5-aminoimidazole carboxamide ribotide isomerase: hisA (Cabys_1988).
5) N-(5'-Phospho-D-1'-ribulosylformimino)-5-amino-1-(5''-phospho-D-ribosyl)-4-imidazolecarboxamide <=> D-erythro-1-(Imidazol-4-yl)glycerol 3-phosphate. N-(5'-Phospho-D-1'-ribulosylformimino)-5-amino-1-(5''-phospho-D-ribosyl)-4-imidazolecarboxamide + L-Glutamine <=> D-erythro-1-(Imidazol-4-yl)glycerol 3-phosphate + 1-(5'-Phosphoribosyl)-5-amino-4-imidazolecarboxamide + L-Glutamate (R04558, EC 4.3.2.10). Catalysed by imidazole glycerol-phosphate synthase subunit HisF: hisF (Cabys_1989); imidazole glycerol-phosphate synthase subunit HisH: hisH (Cabys_2378).
6) D-erythro-1-(Imidazol-4-yl)glycerol 3-phosphate <=> 3-(Imidazol-4-yl)-2-oxopropyl phosphate. D-erythro-1-(Imidazol-4-yl)glycerol 3-phosphate <=> 3-(Imidazol-4-yl)-2-oxopropyl phosphate + H2O (R03457, EC 4.2.1.19). Catalysed by imidazoleglycerol-phosphate dehydratase / histidinol-phosphatase: Cabys_2379.
7) 3-(Imidazol-4-yl)-2-oxopropyl phosphate <=> L-Histidinol phosphate. L-Histidinol phosphate + 2-Oxoglutarate <=> 3-(Imidazol-4-yl)-2-oxopropyl phosphate + L-Glutamate (R03243, EC 2.6.1.9). Catalysed by histidinol-phosphate aminotransferase: hisC (Cabys_1724), hisC (Cabys_2380).
8) L-Histidinol phosphate <=> L-Histidinol. L-Histidinol phosphate + H2O <=> L-Histidinol + Orthophosphate (R03013, EC 3.1.3.15). Catalysed by imidazoleglycerol-phosphate dehydratase / histidinol-phosphatase: Cabys_2379; histidinol-phosphatase (PHP family): Cabys_637.
9) L-Histidinol <=> L-Histidinal. L-Histidinol + NAD+ <=> L-Histidinal + NADH + H+ (R03012, EC 1.1.1.23). Catalysed by histidinol dehydrogenase: hisD (Cabys_2381).
10) L-Histidinal <=> L-Histidine. L-Histidinal + H2O + NAD+ <=> L-Histidine + NADH + H+ (R01163, EC 1.1.1.23). Catalysed by histidinol dehydrogenase: hisD.

Glycolysis (Embden-Meyerhof pathway), glucose => pyruvate (module M00001, complete in this genome)
1) alpha-D-Glucose <=> alpha-D-Glucose 6-phosphate. ATP + alpha-D-Glucose <=> ADP + alpha-D-Glucose 6-phosphate (R01786, EC 2.7.1.2). Catalysed by glucokinase: Cabys_1958, Cabys_2666, Cabys_3485.
2) alpha-D-Glucose 6-phosphate <=> D-Fructose 6-phosphate (R13199, EC 5.3.1.9). Catalysed by glucose-6-phosphate isomerase: Cabys_862; glucose/mannose-6-phosphate isomerase: Cabys_3891.
3) D-Fructose 6-phosphate <=> D-Fructose 1,6-bisphosphate. ATP + D-Fructose 6-phosphate <=> ADP + D-Fructose 1,6-bisphosphate (R00756, EC 2.7.1.11). Catalysed by ATP-dependent phosphofructokinase / diphosphate-dependent phosphofructokinase: pfp (Cabys_1204), pfkA (Cabys_1301).
4) D-Fructose 1,6-bisphosphate <=> Glycerone phosphate + D-Glyceraldehyde 3-phosphate (R01068, EC 4.1.2.13). Catalysed by fructose-bisphosphate aldolase, class II: Cabys_2273; fructose-bisphosphate aldolase, class I: fba (Cabys_1795).
5) Glycerone phosphate <=> D-Glyceraldehyde 3-phosphate. D-Glyceraldehyde 3-phosphate <=> Glycerone phosphate (R01015, EC 5.3.1.1). Catalysed by triosephosphate isomerase (TIM): tpiA (Cabys_2740).
6) D-Glyceraldehyde 3-phosphate <=> 3-Phospho-D-glyceroyl phosphate. D-Glyceraldehyde 3-phosphate + Orthophosphate + NAD+ <=> 3-Phospho-D-glyceroyl phosphate + NADH + H+ (R01061, EC 1.2.1.12). Catalysed by glyceraldehyde 3-phosphate dehydrogenase (phosphorylating): Cabys_2743.
7) 3-Phospho-D-glyceroyl phosphate <=> 3-Phospho-D-glycerate. ATP + 3-Phospho-D-glycerate <=> ADP + 3-Phospho-D-glyceroyl phosphate (R01512, EC 2.7.2.3). Catalysed by phosphoglycerate kinase: pgk (Cabys_2742).
8) 3-Phospho-D-glycerate <=> 2-Phospho-D-glycerate. 2-Phospho-D-glycerate <=> 3-Phospho-D-glycerate (R01518, EC 5.4.2.12). Catalysed by 2,3-bisphosphoglycerate-independent phosphoglycerate mutase: gpmI (Cabys_791).
9) 2-Phospho-D-glycerate <=> Phosphoenolpyruvate. 2-Phospho-D-glycerate <=> Phosphoenolpyruvate + H2O (R00658, EC 4.2.1.11). Catalysed by enolase 1/2/3: Cabys_2868.
10) Phosphoenolpyruvate <=> Pyruvate. ATP + Pyruvate <=> ADP + Phosphoenolpyruvate (R00200, EC 2.7.1.40). Catalysed by pyruvate kinase: Cabys_156.

Gluconeogenesis, oxaloacetate => fructose-6P (module M00003, complete in this genome)
1) Oxaloacetate <=> Phosphoenolpyruvate. ATP + Oxaloacetate <=> ADP + Phosphoenolpyruvate + CO2 (R00341, EC 4.1.1.49). Catalysed by phosphoenolpyruvate carboxykinase (ATP): Cabys_2585, pckA (Cabys_267).
2) Phosphoenolpyruvate <=> 2-Phospho-D-glycerate. Reaction R00658 (Cabys_2868), as in step 9 of module M00001.
3) 2-Phospho-D-glycerate <=> 3-Phospho-D-glycerate. Reaction R01518 (gpmI), as in step 8 of module M00001.
4) 3-Phospho-D-glycerate <=> 3-Phospho-D-glyceroyl phosphate. Reaction R01512 (pgk), as in step 7 of module M00001.
5) 3-Phospho-D-glyceroyl phosphate <=> D-Glyceraldehyde 3-phosphate. Reaction R01061 (Cabys_2743), as in step 6 of module M00001.
6) D-Glyceraldehyde 3-phosphate <=> Glycerone phosphate. Reaction R01015 (tpiA), as in step 5 of module M00001.
7) Glycerone phosphate + D-Glyceraldehyde 3-phosphate <=> D-Fructose 1,6-bisphosphate. Reaction R01068 (Cabys_2273, fba), as in step 4 of module M00001.
8) D-Fructose 1,6-bisphosphate <=> D-Fructose 6-phosphate. D-Fructose 1,6-bisphosphate + H2O <=> D-Fructose 6-phosphate + Orthophosphate (R00762, EC 3.1.3.11). Catalysed by fructose-1,6-bisphosphatase I: fbp (Cabys_2424).

PreQ1 biosynthesis, GTP => 7-Aminomethyl-7-deazaguanine (module M00988, complete in this genome)
1) GTP <=> Formamidopyrimidine nucleoside triphosphate. GTP + H2O <=> Formamidopyrimidine nucleoside triphosphate (R00428, EC 3.5.4.16). Catalysed by GTP cyclohydrolase IA: folE (Cabys_3983).
2) Formamidopyrimidine nucleoside triphosphate <=> 2,5-Diaminopyrimidine nucleoside triphosphate. Formamidopyrimidine nucleoside triphosphate + H2O <=> 2,5-Diaminopyrimidine nucleoside triphosphate + Formate (R05046, EC 3.5.4.16). Catalysed by GTP cyclohydrolase IA: folE.
3) 2,5-Diaminopyrimidine nucleoside triphosphate <=> 2,5-Diamino-6-(5'-triphosphoryl-3',4'-trihydroxy-2'-oxopentyl)-amino-4-oxopyrimidine (R05048, EC 3.5.4.16). Catalysed by GTP cyclohydrolase IA: folE.
4) 2,5-Diamino-6-(5'-triphosphoryl-3',4'-trihydroxy-2'-oxopentyl)-amino-4-oxopyrimidine <=> 7,8-Dihydroneopterin 3'-triphosphate. 7,8-Dihydroneopterin 3'-triphosphate + H2O <=> 2,5-Diamino-6-(5'-triphosphoryl-3',4'-trihydroxy-2'-oxopentyl)-amino-4-oxopyrimidine (R04639, EC 3.5.4.16). Catalysed by GTP cyclohydrolase IA: folE.
5) 7,8-Dihydroneopterin 3'-triphosphate <=> 6-Carboxy-5,6,7,8-tetrahydropterin. 7,8-Dihydroneopterin 3'-triphosphate + H2O <=> 6-Carboxy-5,6,7,8-tetrahydropterin + Acetaldehyde + Triphosphate (R09959, EC 4.1.2.50). Catalysed by 6-pyruvoyltetrahydropterin/6-carboxytetrahydropterin synthase: Cabys_1333, Cabys_3981, Cabys_3982.
6) 6-Carboxy-5,6,7,8-tetrahydropterin <=> 7-Carboxy-7-carbaguanine. 6-Carboxy-5,6,7,8-tetrahydropterin <=> 7-Carboxy-7-carbaguanine + Ammonia (R10002, EC 4.3.99.3). Catalysed by 7-carboxy-7-deazaguanine synthase: queE (Cabys_1332).
7) 7-Carboxy-7-carbaguanine <=> 7-Cyano-7-carbaguanine. 2 ATP + Ammonia + 7-Carboxy-7-carbaguanine <=> 2 AMP + 2 Diphosphate + 7-Cyano-7-carbaguanine (R09978, EC 6.3.4.20). Catalysed by 7-cyano-7-deazaguanine synthase: queC (Cabys_1330).
8) 7-Cyano-7-carbaguanine <=> 7-Aminomethyl-7-carbaguanine. 7-Aminomethyl-7-carbaguanine + 2 NADP+ <=> 7-Cyano-7-carbaguanine + 2 NADPH + 2 H+ (R07605, EC 1.7.1.13). Catalysed by 7-cyano-7-deazaguanine reductase: queF (Cabys_1331).

Shikimate pathway, phosphoenolpyruvate + erythrose-4P => chorismate (module M00022, complete in this genome)
1) Phosphoenolpyruvate + D-Erythrose 4-phosphate <=> 2-Dehydro-3-deoxy-D-arabino-heptonate 7-phosphate. Phosphoenolpyruvate + D-Erythrose 4-phosphate + H2O <=> 2-Dehydro-3-deoxy-D-arabino-heptonate 7-phosphate + Orthophosphate (R01826, EC 2.5.1.54). Catalysed by 3-deoxy-7-phosphoheptulonate synthase: Cabys_1798, Cabys_2842.
2) 2-Dehydro-3-deoxy-D-arabino-heptonate 7-phosphate <=> 3-Dehydroquinate. 2-Dehydro-3-deoxy-D-arabino-heptonate 7-phosphate <=> 3-Dehydroquinate + Orthophosphate (R03083, EC 4.2.3.4). Catalysed by 3-dehydroquinate synthase: aroB (Cabys_3747).
3) 3-Dehydroquinate <=> 3-Dehydroshikimate. 3-Dehydroquinate <=> 3-Dehydroshikimate + H2O (R03084, EC 4.2.1.10). Catalysed by 3-dehydroquinate dehydratase II: aroQ (Cabys_3745).
4) 3-Dehydroshikimate <=> Shikimate. Shikimate + NADP+ <=> 3-Dehydroshikimate + NADPH + H+ (R02413, EC 1.1.1.25). Catalysed by shikimate dehydrogenase: aroE (Cabys_2771).
5) Shikimate <=> Shikimate 3-phosphate. ATP + Shikimate <=> ADP + Shikimate 3-phosphate (R02412, EC 2.7.1.71). Catalysed by shikimate kinase: aroK (Cabys_3748).
6) Shikimate 3-phosphate <=> 5-O-(1-Carboxyvinyl)-3-phosphoshikimate. Phosphoenolpyruvate + Shikimate 3-phosphate <=> Orthophosphate + 5-O-(1-Carboxyvinyl)-3-phosphoshikimate (R03460, EC 2.5.1.19). Catalysed by 3-phosphoshikimate 1-carboxyvinyltransferase: Cabys_2772.
7) 5-O-(1-Carboxyvinyl)-3-phosphoshikimate <=> Chorismate. 5-O-(1-Carboxyvinyl)-3-phosphoshikimate <=> Chorismate + Orthophosphate (R01714, EC 4.2.3.5). Catalysed by chorismate synthase: aroC (Cabys_3781).

De novo pyrimidine biosynthesis, glutamine (+ PRPP) => UMP (module M00051, complete in this genome)
1) L-Glutamine <=> Carbamoyl phosphate. 2 ATP + L-Glutamine + HCO3- + H2O <=> 2 ADP + Orthophosphate + L-Glutamate + Carbamoyl phosphate (R00575, EC 6.3.5.5). Catalysed by carbamoyl-phosphate synthase large subunit: Cabys_3829; carbamoyl-phosphate synthase small subunit: carA (Cabys_3830).
2) Carbamoyl phosphate <=> N-Carbamoyl-L-aspartate. Carbamoyl phosphate + L-Aspartate <=> Orthophosphate + N-Carbamoyl-L-aspartate (R01397, EC 2.1.3.2). Catalysed by aspartate carbamoyltransferase catalytic subunit: pyrB (Cabys_3163); aspartate carbamoyltransferase regulatory subunit: pyrI (Cabys_3162).
3) N-Carbamoyl-L-aspartate <=> (S)-Dihydroorotate. (S)-Dihydroorotate + H2O <=> N-Carbamoyl-L-aspartate (R01993, EC 3.5.2.3). Catalysed by dihydroorotase: Cabys_3166.
4) (S)-Dihydroorotate <=> Orotate. (S)-Dihydroorotate + Fumarate <=> Orotate + Succinate (R01867, EC 1.3.98.1). Catalysed by dihydroorotate dehydrogenase (fumarate): Cabys_261. Alternatively: (S)-Dihydroorotate + NAD+ <=> Orotate + H+ + NADH (R01869, EC 1.3.1.14). Catalysed by dihydroorotate dehydrogenase electron transfer subunit: Cabys_3160; dihydroorotate dehydrogenase (NAD+) catalytic subunit: pyrD (Cabys_3161).
5) Orotate + 5-Phospho-alpha-D-ribose 1-diphosphate <=> Orotidine 5'-phosphate. Orotidine 5'-phosphate + Diphosphate <=> Orotate + 5-Phospho-alpha-D-ribose 1-diphosphate (R01870, EC 2.4.2.10). Catalysed by orotate phosphoribosyltransferase: pyrE (Cabys_3165).
6) Orotidine 5'-phosphate <=> UMP. Orotidine 5'-phosphate <=> UMP + CO2 (R00965, EC 4.1.1.23). Catalysed by orotidine-5'-phosphate decarboxylase: Cabys_3164.

Tryptophan biosynthesis, chorismate => tryptophan (module M00023, complete in this genome)
1) Chorismate <=> Anthranilate. Chorismate + Ammonia <=> Anthranilate + Pyruvate + H2O (R00985, EC 4.1.3.27). Catalysed by anthranilate synthase component I: Cabys_1898; anthranilate synthase component II: Cabys_1899. Alternatively: Chorismate + L-Glutamine <=> Anthranilate + Pyruvate + L-Glutamate (R00986, EC 4.1.3.27). Catalysed by anthranilate synthase component I: Cabys_1898; anthranilate synthase component II: Cabys_1899.
2) Anthranilate <=> N-(5-Phospho-D-ribosyl)anthranilate. N-(5-Phospho-D-ribosyl)anthranilate + Diphosphate <=> Anthranilate + 5-Phospho-alpha-D-ribose 1-diphosphate (R01073, EC 2.4.2.18). Catalysed by anthranilate phosphoribosyltransferase: trpD (Cabys_1900).
3) N-(5-Phospho-D-ribosyl)anthranilate <=> 1-(2-Carboxyphenylamino)-1-deoxy-D-ribulose 5-phosphate (R03509, EC 5.3.1.24). Catalysed by phosphoribosylanthranilate isomerase: trpF (Cabys_1902).
4) 1-(2-Carboxyphenylamino)-1-deoxy-D-ribulose 5-phosphate <=> Indoleglycerol phosphate. 1-(2-Carboxyphenylamino)-1-deoxy-D-ribulose 5-phosphate <=> Indoleglycerol phosphate + CO2 + H2O (R03508, EC 4.1.1.48). Catalysed by indole-3-glycerol phosphate synthase: trpC (Cabys_1901).
5) Indoleglycerol phosphate <=> L-Tryptophan. L-Serine + Indoleglycerol phosphate <=> L-Tryptophan + D-Glyceraldehyde 3-phosphate + H2O (R02722, EC 4.2.1.20). Catalysed by tryptophan synthase alpha chain: trpA (Cabys_1904); tryptophan synthase beta chain: trpB (Cabys_1903); tryptophan synthase beta chain: trpB (Cabys_3986).

Threonine biosynthesis, aspartate => homoserine => threonine (module M00018, complete in this genome)
1) L-Aspartate <=> 4-Phospho-L-aspartate. ATP + L-Aspartate <=> ADP + 4-Phospho-L-aspartate (R00480, EC 2.7.2.4). Catalysed by aspartate kinase: Cabys_1063, Cabys_3315.
2) 4-Phospho-L-aspartate <=> L-Aspartate 4-semialdehyde. L-Aspartate 4-semialdehyde + Orthophosphate + NADP+ <=> 4-Phospho-L-aspartate + NADPH + H+ (R02291, EC 1.2.1.11). Catalysed by aspartate-semialdehyde dehydrogenase: Cabys_1708.
3) L-Aspartate 4-semialdehyde <=> L-Homoserine. L-Homoserine + NAD+ <=> L-Aspartate 4-semialdehyde + NADH + H+ (R01773, EC 1.1.1.3). Catalysed by homoserine dehydrogenase: Cabys_3255, Cabys_3265, Cabys_3911. Alternatively: L-Homoserine + NADP+ <=> L-Aspartate 4-semialdehyde + NADPH + H+ (R01775, EC 1.1.1.3). Catalysed by homoserine dehydrogenase: Cabys_3255, Cabys_3265, Cabys_3911.
4) L-Homoserine <=> O-Phospho-L-homoserine. ATP + L-Homoserine <=> ADP + O-Phospho-L-homoserine (R01771, EC 2.7.1.39). Catalysed by homoserine kinase: thrB (Cabys_3316).
5) O-Phospho-L-homoserine <=> L-Threonine. O-Phospho-L-homoserine + H2O <=> L-Threonine + Orthophosphate (R01466, EC 4.2.3.1). Catalysed by threonine synthase: Cabys_2121, Cabys_3317.

Adenine ribonucleotide degradation, AMP => Urate (module M00958, complete in this genome)
1) AMP <=> IMP. Reaction R00181. No gene is listed for this step.
2) IMP <=> Inosine. IMP + H2O <=> Inosine + Orthophosphate (R01126, EC 3.1.3.5). Catalysed by 5'/3'-nucleotidase: surE (Cabys_198).
3) From the substrate of step 1: AMP <=> Adenosine. AMP + H2O <=> Adenosine + Orthophosphate (R00183, EC 3.1.3.5). Catalysed by 5'/3'-nucleotidase: surE.
